UTI89 (PaulineGHG/aucomana): dipicolinate biosynthesis
Organism: an organism or community that the file does not name
3 reactions and 9 genes.

1. USG-1 protein (ASPARTATE-SEMIALDEHYDE-DEHYDROGENASE-RXN)
   NADP+ + L-aspartate 4-semialdehyde + phosphate <-> L-aspartyl-4-phosphate + NADPH + H+  (cytosol)
   Genes: (UTI89_C2604) or (UTI89_C3942)

2. aspartokinase I (ASPARTATEKIN-RXN)
   L-aspartate + ATP -> L-aspartyl-4-phosphate + ADP  (cytosol)
   Genes: (UTI89_C4525) or (UTI89_C4592) or (UTI89_C0002) or (UTI89_C2785)

3. dihydrodipicolinate synthase (DIHYDRODIPICSYN-RXN)
   pyruvate + L-aspartate 4-semialdehyde -> (2S,4S)-4-hydroxy-2,3,4,5-tetrahydrodipicolinate + H2O + H+  (cytosol)
   Genes: (UTI89_C2805) or (UTI89_C0679 and UTI89_C3975)